Lactobacillus_plantarum (mifne/co-cultivation-metabolic-atlas): Aminoacyl-tRNA biosynthesis
Organism: Lactiplantibacillus plantarum WCFS1
24 reactions and 28 genes.

1. Alanyl-tRNA synthetase (ALATRS), EC 6.1.1.7
   L-Alanine + ATP + tRNA(Ala) -> L-Alanyl-tRNA(Ala) + AMP + H+ + Diphosphate  (cytoplasm)
   Genes: COBRAProtein90 [lp_2277]

2. Arginyl-tRNA synthetase (ARGTRS), EC 6.1.1.19
   L-Arginine + ATP + tRNA(Arg) -> AMP + L-Arginyl-tRNA(Arg) + H+ + Diphosphate  (cytoplasm)
   Genes: COBRAProtein104 [lp_1391]

3. Asparaginyl-tRNA synthetase (ASNTRS), EC 6.1.1.22
   L-Asparagine + ATP + tRNA(Asn) -> AMP + L-Asparaginyl-tRNA(Asn) + H+ + Diphosphate  (cytoplasm)
   Genes: COBRAProtein113 [lp_1740] or COBRAProtein112 [lp_0956]

4. Aspartyl-tRNA synthetase (ASPTRS), EC 6.1.1.12, 6.1.1.23
   L-Aspartate + ATP + tRNA(Asp) -> AMP + L-Aspartyl-tRNA(Asp) + H+ + Diphosphate  (cytoplasm)
   Genes: COBRAProtein121 [lp_1980]

5. aspartyl-tRNAAsn amidotransferase (ASPTAT)
   L-Aspartyl-tRNA(Asp) + ATP + L-Glutamine + H2O -> ADP + L-Asparaginyl-tRNA(Asn) + L-Glutamate + Phosphate  (cytoplasm)
   Genes: COBRAProtein378 [lp_1148] and COBRAProtein379 [lp_1149] and COBRAProtein377 [lp_1147] and COBRAProtein107 [lp_2738]

6. glutamyl-tRNA(Gln):L-glutamine amido-ligase (ADP-forming) (GLNTAL)
   ATP + L-Glutamine + L-Glutamyl-tRNA(Glu) + H2O <-> ADP + L-Glutaminyl-tRNA(Gln) + L-Glutamate + H+ + Phosphate  (cytoplasm)
   Genes: COBRAProtein378 [lp_1148] and COBRAProtein379 [lp_1149] and COBRAProtein377 [lp_1147]

7. Glutamyl-tRNA synthetase (GLUTRS), EC 6.1.1, 6.1.1.17, 6.1.1.24
   ATP + L-Glutamate + tRNA (Glu) -> AMP + L-Glutamyl-tRNA(Glu) + H+ + Diphosphate  (cytoplasm)
   Genes: COBRAProtein393 [lp_0609]

8. Glutamyl tRNA(gln) synthetase (GLUTRS2)
   ATP + L-Glutamate + tRNA(Gln) -> AMP + Glutamine tRNA charged with glutamate + H+ + Diphosphate  (cytoplasm)
   Genes: COBRAProtein393 [lp_0609]

9. Glutaminyl-tRNA synthetase (GLNTRS), EC 6.1.1.18
   ATP + Glutamine tRNA charged with glutamate + Ammonium -> AMP + L-Glutaminyl-tRNA(Gln) + H+ + Diphosphate  (cytoplasm)
   Genes: COBRAProtein378 [lp_1148] and COBRAProtein379 [lp_1149] and COBRAProtein377 [lp_1147]

10. Cysteinyl-tRNA synthetase (CYSTRS), EC 6.1.1.15, 6.1.1.16
   ATP + L-Cysteine + tRNA(Cys) -> AMP + L-Cysteinyl-tRNA(Cys) + H+ + Diphosphate  (cytoplasm)
   Genes: COBRAProtein223 [lp_0610]

11. Glycyl-tRNA synthetase (GLYTRS), EC 6.1.1.14
   ATP + Glycine + tRNA(Gly) -> AMP + Glycyl-tRNA(Gly) + H+ + Diphosphate  (cytoplasm)
   Genes: COBRAProtein402 [lp_1964] and COBRAProtein403 [lp_1965]

12. Histidyl-tRNA synthetase (HISTRS), EC 6.1.1.21
   ATP + L-Histidine + tRNA(His) -> AMP + H+ + L-Histidyl-tRNA(His) + Diphosphate  (cytoplasm)
   Genes: COBRAProtein435 [lp_2561] or COBRAProtein434 [lp_1981]

13. Isoleucyl-tRNA synthetase (ILETRS), EC 6.1.1.5
   ATP + L-Isoleucine + tRNA(Ile) -> AMP + H+ + L-Isoleucyl-tRNA(Ile) + Diphosphate  (cytoplasm)
   Genes: COBRAProtein464 [lp_2187]

14. Leucyl-tRNA synthetase (LEUTRS), EC 6.1.1.4
   ATP + L-Leucine + tRNA(Leu) -> AMP + H+ + L-Leucyl-tRNA(Leu) + Diphosphate  (cytoplasm)
   Genes: COBRAProtein482 [lp_1316]

15. Lysyl-tRNA synthetase (LYSTRS), EC 6.1.1.6
   ATP + L-Lysine + tRNA(Lys) -> AMP + H+ + L-Lysine-tRNA (Lys) + Diphosphate  (cytoplasm)
   Genes: COBRAProtein489 [lp_0550]

16. Methionyl-tRNA synthetase (METTRS), EC 6.1.1.10
   ATP + L-Methionine + tRNA(Met) -> AMP + H+ + L-Methionyl-tRNA (Met) + Diphosphate  (cytoplasm)
   Genes: COBRAProtein526 [lp_0454]

17. Phenylalanyl-tRNA synthetase (PHETRS), EC 6.1.1.20
   ATP + L-Phenylalanine + tRNA(Phe) -> AMP + H+ + L-Phenylalanyl-tRNA(Phe) + Diphosphate  (cytoplasm)
   Genes: COBRAProtein638 [lp_1558] and COBRAProtein639 [lp_1559]

18. Prolyl-tRNA synthetase (PROTRS), EC 6.1.1.15
   ATP + L-Proline + tRNA(Pro) -> AMP + H+ + Diphosphate + L-Prolyl-tRNA(Pro)  (cytoplasm)
   Genes: COBRAProtein673 [lp_2048]

19. Seryl-tRNA synthetase (SERTRS), EC 6.1.1.11
   ATP + L-Serine + tRNA(Ser) -> AMP + H+ + Diphosphate + L-Seryl-tRNA(Ser)  (cytoplasm)
   Genes: COBRAProtein738 [lp_1012] or COBRAProtein737 [lp_0501]

20. Threonyl-tRNA synthetase (THRTRS), EC 6.1.1.3
   ATP + L-Threonine + tRNA(Thr) -> AMP + H+ + Diphosphate + L-Threonyl-tRNA(Thr)  (cytoplasm)
   Genes: COBRAProtein764 [lp_1514]

21. Tryptophanyl-tRNA synthetase (TRPTRS), EC 6.1.1.2
   ATP + tRNA(Trp) + L-Tryptophan -> AMP + H+ + Diphosphate + L-Tryptophanyl-tRNA(Trp)  (cytoplasm)
   Genes: COBRAProtein780 [lp_0434]

22. Tyrosyl-tRNA synthetase (TYRTRS), EC 6.1.1.1
   ATP + tRNA(Tyr) + L-Tyrosine -> AMP + H+ + Diphosphate + L-Tyrosyl-tRNA(Tyr)  (cytoplasm)
   Genes: COBRAProtein782 [lp_2807]

23. Valyl-tRNA synthetase (VALTRS), EC 6.1.1.9
   ATP + tRNA(Val) + L-Valine -> AMP + H+ + Diphosphate + L-Valyl-tRNA(Val)  (cytoplasm)
   Genes: COBRAProtein808 [lp_2322]

24. Seryl-tRNA synthetase (selenocystein) (SERTRS2), EC 6.1.1.11
   ATP + L-Serine + TRNA(SeCys) -> AMP + Diphosphate + L-Seryl-tRNA(Sec)  (cytoplasm)
   Genes: COBRAProtein738 [lp_1012]

Genes: COBRAProtein90, COBRAProtein104, COBRAProtein113, COBRAProtein112, COBRAProtein121, COBRAProtein223, COBRAProtein378, COBRAProtein379, COBRAProtein377, COBRAProtein393, COBRAProtein402, COBRAProtein403, COBRAProtein435, COBRAProtein434, COBRAProtein464, COBRAProtein482, COBRAProtein489, COBRAProtein526, COBRAProtein638, COBRAProtein639, COBRAProtein673, COBRAProtein738, COBRAProtein737, COBRAProtein764, COBRAProtein780, COBRAProtein782, COBRAProtein808, COBRAProtein107